AGORA 1.03 Streptococcus pneumoniae G54: Glycerophospholipid metabolism
Organism: Streptococcus pneumoniae G54
134 reactions and 18 genes.

- 14-methyl-hexa-decanoyl-ACP + CoA <=> acyl carrier protein + fa12coa,Anteiso-C17:0 CoA Anteisoheptadecanoyl-CoA in the cytosol. 14-methyl-hexa-decanoyl-ACP[acyl-carrier-protein] transferase, encoded by g.1878.peg.1329.
- 2-methylbutanoyl-CoA(4-) + acyl carrier protein <=> 2-methylbutanoyl-ACP,2-methylbutyryl-ACP + CoA in the cytosol. 2-methylbutanoyl-CoA[acyl-carrier-protein] transferase, encoded by g.1878.peg.1329.
- 12-methyl-tetra-decanoyl-ACP + CoA <=> acyl carrier protein + fa4coa,Anteiso-C15:0 CoA Anteisopentadecanoyl-CoA in the cytosol. 12-methyl-tetra-decanoyl-ACP[acyl-carrier-protein] transferase, encoded by g.1878.peg.1329.
- acyl carrier protein + isobutyryl-CoA(4-) <=> 2-methylpropionyl-ACP,isobutyryl-ACP + CoA in the cytosol. 2-methylpropionyl-CoA[acyl-carrier-protein] transferase, encoded by g.1878.peg.1329.
- 14-methyl-pentadecanoyl-ACP + CoA <=> acyl carrier protein + fa6coa,Iso-C16:0 CoA Isohexadecanoyl-CoA in the cytosol. 14-methyl-pentadecanoyl-ACP[acyl-carrier-protein] transferase, encoded by g.1878.peg.1329.
- 15-methyl-hexa-decanoyl-ACP + CoA <=> acyl carrier protein + fa11coa, Iso-C17:0 CoA Isoheptadecanoyl-CoA in the cytosol. 15-methyl-hexa-decanoyl-ACP[acyl-carrier-protein] transferase, encoded by g.1878.peg.1329.
- 13-methyl-tetra-decanoyl-ACP + CoA <=> acyl carrier protein + fa3coa,Iso-C15:0 CoA Isopentadecanoyl-CoA in the cytosol. 13-methyl-tetra-decanoyl-ACP[acyl-carrier-protein] transferase, encoded by g.1878.peg.1329.
- 12-methyl-tridecanoyl-ACP + CoA <=> acyl carrier protein + fa1coa,Iso-C14:0 CoA Isotetradecanoyl-CoA in the cytosol. 12-methyl-tridecanoyl-ACP[acyl-carrier-protein] transferase, encoded by g.1878.peg.1329.
- acyl carrier protein + Isovaleryl-CoA <=> 3-methylbutanoyl-ACP,isovaleryl-ACP + CoA in the cytosol. 3-methylbutanoyl-CoA[acyl-carrier-protein] transferase, encoded by g.1878.peg.1329.
- CoA + Palmitoyl-ACP (n-C16:0ACP) <=> acyl carrier protein + Palmitoyl-CoA (n-C16:0CoA) in the cytosol. hexadecanoyl-ACP[acyl-carrier-protein] transferase, encoded by g.1878.peg.1329.
- CoA + Octadecanoyl-ACP (n-C18:0ACP) <=> acyl carrier protein + Stearoyl-CoA (n-C18:0CoA) in the cytosol. stearyl-ACP[acyl-carrier-protein] transferase, encoded by g.1878.peg.1329.
- CoA + Myristoyl-ACP (n-C14:0ACP) <=> acyl carrier protein + Tetradecanoyl-CoA (n-C14:0CoA) in the cytosol. tetradecanoyl-ACP[acyl-carrier-protein] transferase, encoded by g.1878.peg.1329.
- 1-tetradecanoyl-sn-glycerol 3-phosphate + Tetradecanoyl-CoA (n-C14:0CoA) => CoA + 1,2-ditetradecanoyl-sn-glycerol 3-phosphate in the cytosol. myristoyl-1-acylglycerol-3-phosphate O-acyltransferase, encoded by g.1878.peg.508.
- CTP + H+ + 1,2-ditetradecanoyl-sn-glycerol 3-phosphate => CDP-1,2-ditetradecanoylglycerol + Diphosphate in the cytosol. CDP-diacylglycerol synthetase (n-C14:0) (EC 2.7.7.41), encoded by g.1878.peg.1142.
- CDP-1,2-ditetradecanoylglycerol + Glycerol 3-phosphate => CMP + H+ + Phosphatidylglycerophosphate (ditetradecanoyl, n-C14:0) in the cytosol. Phosphatidylglycerol synthase (n-C14:0), encoded by g.1878.peg.1531.
- H2O + Phosphatidylglycerophosphate (ditetradecanoyl, n-C14:0) => Phosphatidylglycerol (ditetradecanoyl, n-C14:0) + phosphate in the cytosol. phosphatidylglycerol phosphate phosphatase (n-C14:0), encoded by g.1878.peg.241.
- 2 Phosphatidylglycerol (ditetradecanoyl, n-C14:0) <=> cardiolipin (tetratetradecanoyl, n-C14:0) + Glycerol in the cytosol. myristoyl-cardiolipin synthase, encoded by g.1878.peg.1710.
- 2 Phosphatidylglycerol (dihexadecanoyl, n-C16:0) <=> cardiolipin (tetrahexadecanoyl, n-C16:0) + Glycerol in the cytosol. palmitoyl-cardiolipin synthase, encoded by g.1878.peg.1710.
- 2 Phosphatidylglycerol (dioctadecanoyl, n-C18:0) <=> cardiolipin (tetraoctadecanoyl, n-C18:0) + Glycerol in the cytosol. stearoyl-cardiolipin synthase, encoded by g.1878.peg.1710.
- 2 Phosphatidylglycerol (12-methyl-tetradecanoyl, anteiso-C15) <=> cardiolipin (12-methyl-tetradecanoyl, anteiso-C15) + Glycerol in the cytosol. anteisopentadecanoyl-cardiolipin synthase, encoded by g.1878.peg.1710.
- 2 Phosphatidylglycerol (14-methyl-hexadecanoyl, anteiso-C17) <=> cardiolipin (14-methyl-hexadecanoyl, anteiso-C17) + Glycerol in the cytosol. anteisoheptadecanoyl-cardiolipin synthase, encoded by g.1878.peg.1710.
- 2 Phosphatidylglycerol (12-methyltridecanoyl, iso-C14) <=> cardiolipin (12-methyl-tridecanoyl, iso-C14) + Glycerol in the cytosol. isotetradecanoyl-cardiolipin synthase, encoded by g.1878.peg.1710.
- 2 Phosphatidylglycerol (13-methyltetradecanoyl, iso-C15) <=> cardiolipin (13-methyl-tetradecanoyl, iso-C15) + Glycerol in the cytosol. isopentadecanoyl-cardiolipin synthase, encoded by g.1878.peg.1710.
- 2 Phosphatidylglycerol (14-methylpentadecanoyl, iso-C16) <=> cardiolipin (14-methyl-pentadecanoyl, iso-C16) + Glycerol in the cytosol. isohexadecanoyl-cardiolipin synthase, encoded by g.1878.peg.1710.
- 2 Phosphatidylglycerol (15-methyl-hexadecanoyl, iso-C17) <=> cardiolipin (15-methyl-hexadecanoyl, iso-C17) + Glycerol in the cytosol. isoheptadecanoyl-cardiolipin synthase, encoded by g.1878.peg.1710.
- Glycerol + NAD+ => glycerone + H+ + NADH in the cytosol. Glycerol dehydrogenase (EC 1.1.1.6), encoded by g.1878.peg.1376 or g.1878.peg.1376.
- ATP + glycerone => ADP + Dihydroxyacetone phosphate + H+ in the cytosol. dihydroxyacetone kinase (EC 2.7.1.29), encoded by g.1878.peg.646.
- Glycerol 3-phosphate + NAD+ <=> Dihydroxyacetone phosphate + H+ + NADH in the cytosol. Glycerol-3-Phosphate Dehydrogenase (NAD) (EC 1.1.1.8, 1.1.1.94), encoded by g.1878.peg.1119 or g.1878.peg.1119.
- Glycerol 3-phosphate + NADP+ <=> Dihydroxyacetone phosphate + H+ + NADPH in the cytosol. glycerol-3-phosphate dehydrogenase (NADP) (EC 1.1.1.94), encoded by g.1878.peg.1119 or g.1878.peg.1119.
- ATP + Glycerol => ADP + Glycerol 3-phosphate + H+ in the cytosol. Glycerol Kinase (EC 2.7.1.30), encoded by g.1878.peg.1484.
- Dodecanoyl-ACP (n-C12:0ACP) + Glycerol 3-phosphate => 1-acyl-sn-glycerol 3-phosphate(2-) + acyl carrier protein in the cytosol. glycerol-3-phosphate acyltransferase (C12:0) (EC 2.3.1.15), encoded by g.1878.peg.1932 and g.1878.peg.2051.
- 1-acyl-sn-glycerol 3-phosphate(2-) + Dodecanoyl-ACP (n-C12:0ACP) => acyl carrier protein + 1,2-didodecanoyl-sn-glycerol 3-phosphate in the cytosol. 1-tetradecanoyl-sn-glycerol 3-phosphate O-acyltransferase (n-C12:0) (EC 2.3.1.51), encoded by g.1878.peg.508.
- CTP + H+ + 1,2-didodecanoyl-sn-glycerol 3-phosphate => CDP-1,2-didodecanoylglycerol + Diphosphate in the cytosol. CDP-diacylglycerol synthetase (n-C12:0) (EC 2.7.7.41), encoded by g.1878.peg.1142.
- CDP-1,2-didodecanoylglycerol + Glycerol 3-phosphate => CMP + H+ + Phosphatidylglycerophosphate (didodecanoyl, n-C12:0) in the cytosol. Phosphatidylglycerol synthase (n-C12:0) (EC 2.7.8.5), encoded by g.1878.peg.1531.
- H2O + Phosphatidylglycerophosphate (didodecanoyl, n-C12:0) => Phosphatidylglycerol (didodecanoyl, n-C12:0) + phosphate in the cytosol. phosphatidylglycerol phosphate phosphatase (n-C14:0) (EC 3.1.3.27), encoded by g.1878.peg.241.
- CDP-1,2-didodecanoylglycerol + L-serine => CMP + H+ + phosphatidylserine (didodecanoyl, n-C12:0) in the cytosol. Phosphatidylserine syntase (n-C12:0) (EC 2.7.8.8), no gene assigned.
- H+ + phosphatidylserine (didodecanoyl, n-C12:0) => CO2 + phosphatidylethanolamine (didodecanoyl, n-C12:0) in the cytosol. Phosphatidylserine decarboxylase (n-C12:0) (EC 4.1.1.65), no gene assigned.
- Glycerol 3-phosphate + Myristoyl-ACP (n-C14:0ACP) => 1-tetradecanoyl-sn-glycerol 3-phosphate + acyl carrier protein in the cytosol. glycerol-3-phosphate acyltransferase (C14:0) (EC 2.3.1.15), encoded by g.1878.peg.2051 and g.1878.peg.1932.
- 1-tetradecanoyl-sn-glycerol 3-phosphate + Myristoyl-ACP (n-C14:0ACP) => acyl carrier protein + 1,2-ditetradecanoyl-sn-glycerol 3-phosphate in the cytosol. 1-tetradecanoyl-sn-glycerol 3-phosphate O-acyltransferase (n-C14:0) (EC 2.3.1.51), encoded by g.1878.peg.508.
- Glycerol 3-phosphate + cis-tetradec-7-enoyl-[acyl-carrier protein] (n-C14:1) => 1-tetradec-7-enoyl-sn-glycerol 3-phosphate + acyl carrier protein in the cytosol. glycerol-3-phosphate acyltransferase (C14:1) (EC 2.3.1.15), encoded by g.1878.peg.2051 and g.1878.peg.1932.
- 1-tetradec-7-enoyl-sn-glycerol 3-phosphate + cis-tetradec-7-enoyl-[acyl-carrier protein] (n-C14:1) => acyl carrier protein + 1,2-ditetradec-7-enoyl-sn-glycerol 3-phosphate in the cytosol. 1-tetradec-7-enoyl-sn-glycerol 3-phosphate O-acyltransferase (n-C14:1) (EC 2.3.1.51), encoded by g.1878.peg.508.
- CTP + H+ + 1,2-ditetradec-7-enoyl-sn-glycerol 3-phosphate => CDP-1,2-ditetradec-7-enoylglycerol + Diphosphate in the cytosol. CDP-diacylglycerol synthetase (n-C14:1) (EC 2.7.7.41), encoded by g.1878.peg.1142.
- CDP-1,2-ditetradec-7-enoylglycerol + Glycerol 3-phosphate => CMP + H+ + Phosphatidylglycerophosphate (ditetradec-7-enoyl, n-C14:1) in the cytosol. Phosphatidylglycerol synthase (n-C14:1), encoded by g.1878.peg.1531.
- H2O + Phosphatidylglycerophosphate (ditetradec-7-enoyl, n-C14:1) => Phosphatidylglycerol (ditetradec-7-enoyl, n-C14:1) + phosphate in the cytosol. phosphatidylglycerol phosphate phosphatase (n-C14:1), encoded by g.1878.peg.241.
- Glycerol 3-phosphate + Palmitoyl-ACP (n-C16:0ACP) => 1-hexadecanoyl-sn-glycerol 3-phosphate + acyl carrier protein in the cytosol. glycerol-3-phosphate acyltransferase (C16:0) (EC 2.3.1.15), encoded by g.1878.peg.2051 and g.1878.peg.1932.
- 1-hexadecanoyl-sn-glycerol 3-phosphate + Palmitoyl-CoA (n-C16:0CoA) => CoA + 1,2-dihexadecanoyl-sn-glycerol 3-phosphate in the cytosol. palmitoyl-1-acylglycerol-3-phosphate O-acyltransferase, encoded by g.1878.peg.508.
- CTP + H+ + 1,2-dihexadecanoyl-sn-glycerol 3-phosphate => CDP-1,2-dihexadecanoylglycerol + Diphosphate in the cytosol. CDP-diacylglycerol synthetase (n-C16:0) (EC 2.7.7.41), encoded by g.1878.peg.1142.
- CDP-1,2-dihexadecanoylglycerol + Glycerol 3-phosphate => CMP + H+ + Phosphatidylglycerophosphate (dihexadecanoyl, n-C16:0) in the cytosol. Phosphatidylglycerol synthase (n-C16:0) (EC 2.7.8.5), encoded by g.1878.peg.1531.
- H2O + Phosphatidylglycerophosphate (dihexadecanoyl, n-C16:0) => Phosphatidylglycerol (dihexadecanoyl, n-C16:0) + phosphate in the cytosol. phosphatidylglycerol phosphate phosphatase (n-C16:0) (EC 3.1.3.27), encoded by g.1878.peg.241.
- CDP-1,2-dihexadecanoylglycerol + L-serine => CMP + H+ + phosphatidylserine (dihexadecanoyl, n-C16:0) in the cytosol. Phosphatidylserine syntase (n-C16:0) (EC 2.7.8.8), no gene assigned.
- H+ + phosphatidylserine (dihexadecanoyl, n-C16:0) => CO2 + phosphatidylethanolamine (dihexadecanoyl, n-C16:0) in the cytosol. Phosphatidylserine decarboxylase (n-C16:0) (EC 4.1.1.65), no gene assigned.
- 1-hexadecanoyl-sn-glycerol 3-phosphate + Palmitoyl-ACP (n-C16:0ACP) => acyl carrier protein + 1,2-dihexadecanoyl-sn-glycerol 3-phosphate in the cytosol. 1-hexadecanoyl-sn-glycerol 3-phosphate O-acyltransferase (n-C16:0) (EC 2.3.1.51), encoded by g.1878.peg.508.
- Glycerol 3-phosphate + cis-hexadec-9-enoyl-[acyl-carrier protein] (n-C16:1) => 1-hexadec-9-enoyl-sn-glycerol 3-phosphate + acyl carrier protein in the cytosol. glycerol-3-phosphate acyltransferase (C16:1) (EC 2.3.1.15), encoded by g.1878.peg.1932 and g.1878.peg.2051.
- 1-hexadec-9-enoyl-sn-glycerol 3-phosphate + cis-hexadec-9-enoyl-[acyl-carrier protein] (n-C16:1) => acyl carrier protein + 1,2-dihexadec-9-enoyl-sn-glycerol 3-phosphate in the cytosol. 1-hexadec-7-enoyl-sn-glycerol 3-phosphate O-acyltransferase (n-C16:1) (EC 2.3.1.51), encoded by g.1878.peg.508.
- CTP + H+ + 1,2-dihexadec-9-enoyl-sn-glycerol 3-phosphate => CDP-1,2-dihexadec-9-enoylglycerol + Diphosphate in the cytosol. CDP-diacylglycerol synthetase (n-C16:1) (EC 2.7.7.41), encoded by g.1878.peg.1142.
- CDP-1,2-dihexadec-9-enoylglycerol + Glycerol 3-phosphate => CMP + H+ + Phosphatidylglycerophosphate (dihexadec-9-enoyl, n-C16:1) in the cytosol. Phosphatidylglycerol synthase (n-C16:1) (EC 2.7.8.5), encoded by g.1878.peg.1531.
- H2O + Phosphatidylglycerophosphate (dihexadec-9-enoyl, n-C16:1) => Phosphatidylglycerol (dihexadec-9-enoyl, n-C16:1) + phosphate in the cytosol. phosphatidylglycerol phosphate phosphatase (n-C16:1) (EC 3.1.3.27), encoded by g.1878.peg.241.
- Glycerol 3-phosphate + Octadecanoyl-ACP (n-C18:0ACP) => 1-octadecanoyl-sn-glycerol 3-phosphate + acyl carrier protein in the cytosol. glycerol-3-phosphate acyltransferase (C18:0) (EC 2.3.1.15), encoded by g.1878.peg.1932 and g.1878.peg.2051.
- 1-octadecanoyl-sn-glycerol 3-phosphate + Stearoyl-CoA (n-C18:0CoA) => CoA + 1,2-dioctadecanoyl-sn-glycerol 3-phosphate in the cytosol. stearoyl-1-acylglycerol-3-phosphate O-acyltransferase, encoded by g.1878.peg.508.
- CTP + H+ + 1,2-dioctadecanoyl-sn-glycerol 3-phosphate => CDP-1,2-dioctadecanoylglycerol + Diphosphate in the cytosol. CDP-diacylglycerol synthetase (n-C18:0) (EC 2.7.7.41), encoded by g.1878.peg.1142.
- CDP-1,2-dioctadecanoylglycerol + Glycerol 3-phosphate => CMP + H+ + Phosphatidylglycerophosphate (dioctadecanoyl, n-C18:0) in the cytosol. Phosphatidylglycerol synthase (n-C18:0) (EC 2.7.8.5), encoded by g.1878.peg.1531.
- H2O + Phosphatidylglycerophosphate (dioctadecanoyl, n-C18:0) => Phosphatidylglycerol (dioctadecanoyl, n-C18:0) + phosphate in the cytosol. phosphatidylglycerol phosphate phosphatase (n-C18:0) (EC 3.1.3.27), encoded by g.1878.peg.241.
- CDP-1,2-dioctadecanoylglycerol + L-serine => CMP + H+ + phosphatidylserine (dioctadecanoyl, n-C18:0) in the cytosol. Phosphatidylserine syntase (n-C18:0) (EC 2.7.8.8), encoded by unknown gene.
- H+ + phosphatidylserine (dioctadecanoyl, n-C18:0) => CO2 + phosphatidylethanolamine (dioctadecanoyl, n-C18:0) in the cytosol. Phosphatidylserine decarboxylase (n-C18:0) (EC 4.1.1.65), encoded by unknown gene.
- H2O + 1,2-dioctadecanoyl-sn-glycerol 3-phosphate => 1,2-Diacyl-sn-glycerol (dioctadecanoyl, n-C18:0) + phosphate in the cytosol. Phosphatidate phosphatase (n-C18:0), no gene assigned.
- 1,2-Diacyl-sn-glycerol (dioctadecanoyl, n-C18:0) + ATP => ADP + H+ + 1,2-dioctadecanoyl-sn-glycerol 3-phosphate in the cytosol. diacylglycerol kinase (n-C18:0), encoded by g.1878.peg.2202.
- 1-octadecanoyl-sn-glycerol 3-phosphate + Octadecanoyl-ACP (n-C18:0ACP) => acyl carrier protein + 1,2-dioctadecanoyl-sn-glycerol 3-phosphate in the cytosol. 1-octadecanoyl-sn-glycerol 3-phosphate O-acyltransferase (n-C18:0) (EC 2.3.1.51), encoded by g.1878.peg.508.
- Glycerol 3-phosphate + cis-octadec-11-enoyl-[acyl-carrier protein] (n-C18:1) => 1-octadec-11-enoyl-sn-glycerol 3-phosphate + acyl carrier protein in the cytosol. glycerol-3-phosphate acyltransferase (C18:1) (EC 2.3.1.15), encoded by g.1878.peg.2051 and g.1878.peg.1932.
- 1-octadec-11-enoyl-sn-glycerol 3-phosphate + cis-octadec-11-enoyl-[acyl-carrier protein] (n-C18:1) => acyl carrier protein + 1,2-dioctadec-11-enoyl-sn-glycerol 3-phosphate in the cytosol. 1-octadec-7-enoyl-sn-glycerol 3-phosphate O-acyltransferase (n-C18:1) (EC 2.3.1.51), encoded by g.1878.peg.508.
- CTP + H+ + 1,2-dioctadec-11-enoyl-sn-glycerol 3-phosphate => CDP-1,2-dioctadec-11-enoylglycerol + Diphosphate in the cytosol. CDP-diacylglycerol synthetase (n-C18:1) (EC 2.7.7.41), encoded by g.1878.peg.1142.
- CDP-1,2-dioctadec-11-enoylglycerol + Glycerol 3-phosphate => CMP + H+ + Phosphatidylglycerophosphate (dioctadec-11-enoyl, n-C18:1) in the cytosol. Phosphatidylglycerol synthase (n-C18:1) (EC 2.7.8.5), encoded by g.1878.peg.1531.
- H2O + Phosphatidylglycerophosphate (dioctadec-11-enoyl, n-C18:1) => Phosphatidylglycerol (dioctadec-11-enoyl, n-C18:1) + phosphate in the cytosol. phosphatidylglycerol phosphate phosphatase (n-C18:1) (EC 3.1.3.27), encoded by g.1878.peg.241.
- CDP-1,2-dioctadec-11-enoylglycerol + L-serine => CMP + H+ + phosphatidylserine (dioctadec-11-enoyl, n-C18:1) in the cytosol. Phosphatidylserine syntase (n-C18:1) (EC 2.7.8.8), no gene assigned.
- H+ + phosphatidylserine (dioctadec-11-enoyl, n-C18:1) => CO2 + phosphatidylethanolamine (dioctadec-11-enoyl, n-C18:1) in the cytosol. Phosphatidylserine decarboxylase (n-C18:1) (EC 4.1.1.65), no gene assigned.
- fa4coa,Anteiso-C15:0 CoA Anteisopentadecanoyl-CoA + Glycerol 3-phosphate + H+ => 1-anteisopentadecanoyl-sn-glycerol 3-phosphate (12-methyl-tetradecanoyl, anteiso-C15) + CoA in the cytosol. anteisopentadecanoyl-glycerol-3-phosphate O-acyltransferase, encoded by g.1878.peg.2051 and g.1878.peg.1932.
- 1-anteisopentadecanoyl-sn-glycerol 3-phosphate (12-methyl-tetradecanoyl, anteiso-C15) + fa4coa,Anteiso-C15:0 CoA Anteisopentadecanoyl-CoA => CoA + H+ + 1,2-dianteisopentadecanoyl-sn-glycerol 3-phosphate (12-methyl-tetradecanoyl, anteiso-C15) in the cytosol. anteisopentadecanoyl-1-acylglycerol-3-phosphate O-acyltransferase, encoded by g.1878.peg.508.
- CTP + H+ + 1,2-dianteisopentadecanoyl-sn-glycerol 3-phosphate (12-methyl-tetradecanoyl, anteiso-C15) => CDP-1,2-dianteisopentadecanoylglycerol (12-methyl-tetradecanoyl, anteiso-C15) + Diphosphate in the cytosol. anteisopentadecanoyl-phosphatidate cytidylyltransferase, encoded by g.1878.peg.1142.
- CDP-1,2-dianteisopentadecanoylglycerol (12-methyl-tetradecanoyl, anteiso-C15) + Glycerol 3-phosphate => CMP + H+ + Phosphatidylglycerophosphate (12-methyl-tetradecanoyl, anteiso-C15) in the cytosol. anteisopentadecanoyl-CDPdiacylglycerolsn-glycerol-3-phosphate 3-phosphatidyltransferase, encoded by g.1878.peg.1531.
- H2O + Phosphatidylglycerophosphate (12-methyl-tetradecanoyl, anteiso-C15) => Phosphatidylglycerol (12-methyl-tetradecanoyl, anteiso-C15) + phosphate in the cytosol. anteisopentadecanoyl-Phosphatidylglycerophosphate phosphohydrolase, encoded by g.1878.peg.241.
- fa12coa,Anteiso-C17:0 CoA Anteisoheptadecanoyl-CoA + Glycerol 3-phosphate => 1-anteisoheptadecanoyl-sn-glycerol 3-phosphate (14-methyl-hexadecanoyl, anteiso-C17) + CoA in the cytosol. anteisoheptadecanoyl-glycerol-3-phosphate O-acyltransferase, encoded by g.1878.peg.1932 and g.1878.peg.2051.
- 1-anteisoheptadecanoyl-sn-glycerol 3-phosphate (14-methyl-hexadecanoyl, anteiso-C17) + fa12coa,Anteiso-C17:0 CoA Anteisoheptadecanoyl-CoA => CoA + 1,2-dianteisoheptadecanoyl-sn-glycerol 3-phosphate (14-methyl-hexadecanoyl, anteiso-C17) in the cytosol. anteisoheptadecanoyl-1-acylglycerol-3-phosphate O-acyltransferase, encoded by g.1878.peg.508.
- CTP + H+ + 1,2-dianteisoheptadecanoyl-sn-glycerol 3-phosphate (14-methyl-hexadecanoyl, anteiso-C17) => CDP-1,2-dianteisoheptadecanoylglycerol (14-methyl-hexadecanoyl, anteiso-C17) + Diphosphate in the cytosol. anteisoheptadecanoyl-phosphatidate cytidylyltransferase, encoded by g.1878.peg.1142.
- CDP-1,2-dianteisoheptadecanoylglycerol (14-methyl-hexadecanoyl, anteiso-C17) + Glycerol 3-phosphate => CMP + H+ + Phosphatidylglycerophosphate (14-methyl-hexadecanoyl, anteiso-C17) in the cytosol. anteisoheptadecanoyl-CDPdiacylglycerolsn-glycerol-3-phosphate 3-phosphatidyltransferase, encoded by g.1878.peg.1531.
- H2O + Phosphatidylglycerophosphate (14-methyl-hexadecanoyl, anteiso-C17) => Phosphatidylglycerol (14-methyl-hexadecanoyl, anteiso-C17) + phosphate in the cytosol. anteisoheptadecanoyl-Phosphatidylglycerophosphate phosphohydrolase, encoded by g.1878.peg.241.
- CDP-1,2-dianteisoheptadecanoylglycerol (14-methyl-hexadecanoyl, anteiso-C17) + L-serine => CMP + H+ + Phosphatidylserine (14-methyl-hexadecanoyl, anteiso-C17) in the cytosol. anteisoheptadecanoyl-CDPdiacylglycerol-serine O-phosphatidyltransferase, encoded by unknown gene.
- H+ + Phosphatidylserine (14-methyl-hexadecanoyl, anteiso-C17) => CO2 + Phosphatidylethanolamine (14-methyl-hexadecanoyl, anteiso-C17) in the cytosol. anteisoheptadecanoyl-phosphatidylserine decarboxylase, encoded by unknown gene.
- H2O + 1,2-dianteisoheptadecanoyl-sn-glycerol 3-phosphate (14-methyl-hexadecanoyl, anteiso-C17) => 1,2-Dianteisoheptadecanoyl-sn-glycerol + phosphate in the cytosol. anteisoheptadecanoyl-phosphatidic acid phosphatase, no gene assigned.
- 1,2-Dianteisoheptadecanoyl-sn-glycerol + UDPglucose <=> H+ + Monoglucosyl-1,2 dianteisoheptadecanoylglycerol + UDP in the cytosol. anteisoheptadecanoyl-UDP-glucosyltransferase (monoglucosyl), encoded by unknown gene.
- Monoglucosyl-1,2 dianteisoheptadecanoylglycerol + UDPglucose <=> Diglucosyl-1,2 dianteisoheptadecanoylglycerol + H+ + UDP in the cytosol. anteisoheptadecanoyl-UDP-glucosyltransferase (diglucosyl), encoded by unknown gene.
- 1,2-Dianteisoheptadecanoyl-sn-glycerol + ATP => ADP + H+ + 1,2-dianteisoheptadecanoyl-sn-glycerol 3-phosphate (14-methyl-hexadecanoyl, anteiso-C17) in the cytosol. anteisoheptadecanoyl-Diacylglycerol kinase, encoded by g.1878.peg.2202.
- Glycerol 3-phosphate + H+ + fa1coa,Iso-C14:0 CoA Isotetradecanoyl-CoA => 1-isotetradecanoyl-sn-glycerol 3-phosphate (12-methyl-tridecanoyl, iso-C14) + CoA in the cytosol. isotetradecanoyl-glycerol-3-phosphate O-acyltransferase, encoded by g.1878.peg.2051 and g.1878.peg.1932.
- 1-isotetradecanoyl-sn-glycerol 3-phosphate (12-methyl-tridecanoyl, iso-C14) + fa1coa,Iso-C14:0 CoA Isotetradecanoyl-CoA => CoA + H+ + 1,2-diisotetradecanoyl-sn-glycerol 3-phosphate (12-methyl-tridecanoyl, iso-C14) in the cytosol. isotetradecanoyl-1-acylglycerol-3-phosphate O-acyltransferase, encoded by g.1878.peg.508.
- CTP + H+ + 1,2-diisotetradecanoyl-sn-glycerol 3-phosphate (12-methyl-tridecanoyl, iso-C14) => CDP-1,2-diisotetradecanoylglycerol (12-methyl-tridecanoyl, iso-C14) + Diphosphate in the cytosol. isotetradecanoyl-phosphatidate cytidylyltransferase, encoded by g.1878.peg.1142.
- CDP-1,2-diisotetradecanoylglycerol (12-methyl-tridecanoyl, iso-C14) + Glycerol 3-phosphate => CMP + H+ + Phosphatidylglycerophosphate (12-methyltridecanoyl, iso-C14) in the cytosol. isotetradecanoyl-CDPdiacylglycerolsn-glycerol-3-phosphate 3-phosphatidyltransferase, encoded by g.1878.peg.1531.
- H2O + Phosphatidylglycerophosphate (12-methyltridecanoyl, iso-C14) => Phosphatidylglycerol (12-methyltridecanoyl, iso-C14) + phosphate in the cytosol. isotetradecanoyl-Phosphatidylglycerophosphate phosphohydrolase, encoded by g.1878.peg.241.
- Glycerol 3-phosphate + H+ + fa3coa,Iso-C15:0 CoA Isopentadecanoyl-CoA => 1-isopentadecanoyl-sn-glycerol 3-phosphate (13-methyl-tetradecanoyl, iso-C15) + CoA in the cytosol. isopentadecanoyl-glycerol-3-phosphate O-acyltransferase, encoded by g.1878.peg.1932 and g.1878.peg.2051.
- 1-isopentadecanoyl-sn-glycerol 3-phosphate (13-methyl-tetradecanoyl, iso-C15) + fa3coa,Iso-C15:0 CoA Isopentadecanoyl-CoA => CoA + H+ + 1,2-diisopentadecanoyl-sn-glycerol 3-phosphate (13-methyl-tetradecanoyl, iso-C15) in the cytosol. isopentadecanoyl-1-acylglycerol-3-phosphate O-acyltransferase, encoded by g.1878.peg.508.
- CTP + H+ + 1,2-diisopentadecanoyl-sn-glycerol 3-phosphate (13-methyl-tetradecanoyl, iso-C15) => CDP-1,2-diisopentadecanoylglycerol (13-methyl-tetradecanoyl, iso-C15) + Diphosphate in the cytosol. isopentadecanoyl-phosphatidate cytidylyltransferase, encoded by g.1878.peg.1142.
- CDP-1,2-diisopentadecanoylglycerol (13-methyl-tetradecanoyl, iso-C15) + Glycerol 3-phosphate => CMP + H+ + Phosphatidylglycerophosphate (13-methyltetradecanoyl, iso-C15) in the cytosol. isopentadecanoyl-CDPdiacylglycerolsn-glycerol-3-phosphate 3-phosphatidyltransferase, encoded by g.1878.peg.1531.
- H2O + Phosphatidylglycerophosphate (13-methyltetradecanoyl, iso-C15) => Phosphatidylglycerol (13-methyltetradecanoyl, iso-C15) + phosphate in the cytosol. isopentadecanoyl-Phosphatidylglycerophosphate phosphohydrolase, encoded by g.1878.peg.241.
- Glycerol 3-phosphate + H+ + fa6coa,Iso-C16:0 CoA Isohexadecanoyl-CoA => 1-isohexadecanoyl-sn-glycerol 3-phosphate (14-methyl-pentadecanoyl, iso-C16) + CoA in the cytosol. isohexadecanoyl-glycerol-3-phosphate O-acyltransferase, encoded by g.1878.peg.2051 and g.1878.peg.1932.
- 1-isohexadecanoyl-sn-glycerol 3-phosphate (14-methyl-pentadecanoyl, iso-C16) + fa6coa,Iso-C16:0 CoA Isohexadecanoyl-CoA => CoA + H+ + 1,2-diisohexadecanoyl-sn-glycerol 3-phosphate (14-methyl-pentadecanoyl, iso-C16) in the cytosol. isohexadecanoyl-1-acylglycerol-3-phosphate O-acyltransferase, encoded by g.1878.peg.508.
- CTP + H+ + 1,2-diisohexadecanoyl-sn-glycerol 3-phosphate (14-methyl-pentadecanoyl, iso-C16) => CDP-1,2-diisohexadecanoylglycerol (14-methyl-pentadecanoyl, iso-C16) + Diphosphate in the cytosol. isohexadecanoyl-phosphatidate cytidylyltransferase, encoded by g.1878.peg.1142.
- CDP-1,2-diisohexadecanoylglycerol (14-methyl-pentadecanoyl, iso-C16) + Glycerol 3-phosphate => CMP + H+ + Phosphatidylglycerophosphate (14-methylpentadecanoyl, iso-C16) in the cytosol. isohexadecanoyl-CDPdiacylglycerolsn-glycerol-3-phosphate 3-phosphatidyltransferase, encoded by g.1878.peg.1531.
- H2O + Phosphatidylglycerophosphate (14-methylpentadecanoyl, iso-C16) => Phosphatidylglycerol (14-methylpentadecanoyl, iso-C16) + phosphate in the cytosol. isohexadecanoyl-Phosphatidylglycerophosphate phosphohydrolase, encoded by g.1878.peg.241.
- Glycerol 3-phosphate + fa11coa, Iso-C17:0 CoA Isoheptadecanoyl-CoA => 1-isoheptadecanoyl-sn-glycerol 3-phosphate (15-methyl-hexadecanoyl, iso-C17) + CoA in the cytosol. isoheptadecanoyl-glycerol-3-phosphate O-acyltransferase, encoded by g.1878.peg.2051 and g.1878.peg.1932.
- 1-isoheptadecanoyl-sn-glycerol 3-phosphate (15-methyl-hexadecanoyl, iso-C17) + fa11coa, Iso-C17:0 CoA Isoheptadecanoyl-CoA => CoA + 1,2-diisoheptadecanoyl-sn-glycerol 3-phosphate (15-methyl-hexadecanoyl, iso-C17) in the cytosol. isoheptadecanoyl-1-acylglycerol-3-phosphate O-acyltransferase, encoded by g.1878.peg.508.
- CTP + H+ + 1,2-diisoheptadecanoyl-sn-glycerol 3-phosphate (15-methyl-hexadecanoyl, iso-C17) => CDP-1,2-diisoheptadecanoylglycerol (15-methyl-hexadecanoyl, iso-C17) + Diphosphate in the cytosol. isoheptadecanoyl-phosphatidate cytidylyltransferase, encoded by g.1878.peg.1142.
- CDP-1,2-diisoheptadecanoylglycerol (15-methyl-hexadecanoyl, iso-C17) + Glycerol 3-phosphate => CMP + H+ + Phosphatidylglycerophosphate (15-methyl-hexadecanoyl, iso-C17) in the cytosol. isoheptadecanoyl-CDPdiacylglycerolsn-glycerol-3-phosphate 3-phosphatidyltransferase, encoded by g.1878.peg.1531.
- H2O + Phosphatidylglycerophosphate (15-methyl-hexadecanoyl, iso-C17) => Phosphatidylglycerol (15-methyl-hexadecanoyl, iso-C17) + phosphate in the cytosol. isoheptadecanoyl-Phosphatidylglycerophosphate phosphohydrolase, encoded by g.1878.peg.241.
- CDP-1,2-diisoheptadecanoylglycerol (15-methyl-hexadecanoyl, iso-C17) + L-serine => CMP + H+ + Phosphatidylserine (15-methyl-hexadecanoyl, iso-C17) in the cytosol. isoheptadecanoyl-CDPdiacylglycerol-serine O-phosphatidyltransferase, encoded by unknown gene.
- H+ + Phosphatidylserine (15-methyl-hexadecanoyl, iso-C17) => CO2 + Phosphatidylethanolamine (15-methyl-hexadecanoyl, iso-C17) in the cytosol. isoheptadecanoyl-phosphatidylserine decarboxylase, encoded by unknown gene.
- H2O + 1,2-diisoheptadecanoyl-sn-glycerol 3-phosphate (15-methyl-hexadecanoyl, iso-C17) => 1,2-Diisoheptadecanoyl-sn-glycerol + phosphate in the cytosol. isoheptadecanoyl-phosphatidic acid phosphatase, no gene assigned.
- 1,2-Diisoheptadecanoyl-sn-glycerol + ATP => ADP + H+ + 1,2-diisoheptadecanoyl-sn-glycerol 3-phosphate (15-methyl-hexadecanoyl, iso-C17) in the cytosol. isoheptadecanoyl-Diacylglycerol kinase, encoded by g.1878.peg.2202.
- CTP + Glycerol 3-phosphate + H+ => CDPglycerol + Diphosphate in the cytosol. glycerol-3-phosphate cytidylyltransferase (EC 2.7.7.39), encoded by unknown gene.
- Glycerol 3-phosphate + O2 => Dihydroxyacetone phosphate + Hydrogen peroxide in the cytosol. glycerol 3 phosphate oxidase (EC 1.1.3.21), encoded by g.1878.peg.1132.
- CDP-1,2-ditetradecanoylglycerol + L-serine => CMP + H+ + phosphatidylserine (ditetradecanoyl, n-C14:0) in the cytosol. Phosphatidylserine syntase (n-C14:0), no gene assigned.
- H+ + phosphatidylserine (ditetradecanoyl, n-C14:0) => CO2 + phosphatidylethanolamine (ditetradecanoyl, n-C14:0) in the cytosol. Phosphatidylserine decarboxylase (n-C14:0), no gene assigned.
- Acetyl-CoA + H2O + 2,3,4,5-Tetrahydrodipicolinate <=> N Acetyl L 2 amino 6 oxopimelate + CoA in the cytosol. apolipoprotein N acyl transferase, encoded by g.1878.peg.1091.
- 1,2-Diacyl-sn-glycerol (didodecanoyl, n-C12:0) + ATP => ADP + H+ + 1,2-didodecanoyl-sn-glycerol 3-phosphate in the cytosol. diacylglycerol kinase (n-C12:0), encoded by g.1878.peg.2202.
- 1,2-Diacyl-sn-glycerol (ditetradecanoyl, n-C14:0) + ATP => ADP + H+ + 1,2-ditetradecanoyl-sn-glycerol 3-phosphate in the cytosol. diacylglycerol kinase (n-C14:0), encoded by g.1878.peg.2202.
- 1,2-Diacyl-sn-glycerol (ditetradec-7-enoyl, n-C14:1) + ATP => ADP + H+ + 1,2-ditetradec-7-enoyl-sn-glycerol 3-phosphate in the cytosol. diacylglycerol kinase (n-C14:1), encoded by g.1878.peg.2202.
- 1,2-Diacyl-sn-glycerol (dihexadecanoyl, n-C16:0) + ATP => ADP + H+ + 1,2-dihexadecanoyl-sn-glycerol 3-phosphate in the cytosol. diacylglycerol kinase (n-C16:0) (EC 2.7.1.107), encoded by g.1878.peg.2202.
- 1,2-Diacyl-sn-glycerol (dihexadec-9-enoyl, n-C16:1) + ATP => ADP + H+ + 1,2-dihexadec-9-enoyl-sn-glycerol 3-phosphate in the cytosol. diacylglycerol kinase (n-C16:1), encoded by g.1878.peg.2202.
- 1,2-Diacyl-sn-glycerol (dioctadec-11-enoyl, n-C18:1) + ATP => ADP + H+ + 1,2-dioctadec-11-enoyl-sn-glycerol 3-phosphate in the cytosol. diacylglycerol kinase (n-C18:1), encoded by g.1878.peg.2202.
- sn-Glycero-3-phosphocholine + H2O => Choline + Glycerol 3-phosphate + H+ in the cytosol. Glycerophosphodiester Phosphodiesterase (Glycerophosphocholine) (EC 3.1.4.2, 3.1.4.46), encoded by g.1878.peg.2174.
- ATP + Choline => ADP + choline phosphate(1-) + H+ in the cytosol. Choline Kinase (EC 2.7.1.32), encoded by g.1878.peg.1464.
- sn-Glycero-3-phosphoethanolamine + H2O => Ethanolamine + Glycerol 3-phosphate + H+ in the cytosol. Glycerophosphodiester phosphodiesterase (Glycerophosphoethanolamine) (EC 3.1.4.2, 3.1.4.46), encoded by g.1878.peg.2174.
- Glycerophosphoglycerol + H2O => Glycerol 3-phosphate + Glycerol + H+ in the cytosol. Glycerophosphodiester phosphodiesterase (Glycerophosphoglycerol) (EC 3.1.4.46), encoded by g.1878.peg.2174.
- 1,2-Dianteisopentadecanoyl-sn-glycerol + ATP => ADP + H+ + 1,2-dianteisopentadecanoyl-sn-glycerol 3-phosphate (12-methyl-tetradecanoyl, anteiso-C15) in the cytosol. anteisopentadecanoyl-Diacylglycerol kinase, encoded by g.1878.peg.2202.
- 1,2-Diisohexadecanoyl-sn-glycerol + ATP => ADP + H+ + 1,2-diisohexadecanoyl-sn-glycerol 3-phosphate (14-methyl-pentadecanoyl, iso-C16) in the cytosol. isohexadecanoyl-Diacylglycerol kinase, encoded by g.1878.peg.2202.
- 1,2-Diisopentadecanoyl-sn-glycerol + ATP => ADP + H+ + 1,2-diisopentadecanoyl-sn-glycerol 3-phosphate (13-methyl-tetradecanoyl, iso-C15) in the cytosol. isopentadecanoyl-Diacylglycerol kinase, encoded by g.1878.peg.2202.
- 1,2-Diisotetradecanoyl-sn-glycerol + ATP => ADP + H+ + 1,2-diisotetradecanoyl-sn-glycerol 3-phosphate (12-methyl-tridecanoyl, iso-C14) in the cytosol. isotetradecanoyl-Diacylglycerol kinase, encoded by g.1878.peg.2202.
- CTP + O-phosphonatoethanaminium(1-) + H+ => CDP-ethanolamine(1-) + Diphosphate in the cytosol. Phosphoethanolamine Cytidyltransferase (EC 2.7.7.14), encoded by g.1878.peg.945.

Genes: g.1878.peg.1329, g.1878.peg.508, g.1878.peg.1091, g.1878.peg.1464, g.1878.peg.1710, g.1878.peg.2202, g.1878.peg.1142, g.1878.peg.646, g.1878.peg.1932, g.1878.peg.2051, g.1878.peg.1119, g.1878.peg.1132, g.1878.peg.1376, g.1878.peg.1484, g.1878.peg.2174, g.1878.peg.945, g.1878.peg.241, g.1878.peg.1531